One subsystem of Generated by homology with MetaCyc database (JunGeng/Microbiota-D3), a genome-scale metabolic model of Parabacteroides distasonis ATCC 8503: 5 reactions and 6 genes.

- (S)-malate <-> fumarate + H2O in the system. fumarase;fumarate hydratase;fumarase C;fumarase A;fumarase B (EC 4.2.1.2), encoded by WP_005860810.1 or WP_009274949.1.
- 2-oxoglutarate + CoA + NAD+ -> CO2 + NADH + succinyl-CoA in the system. 2-ketoglutarate dehydrogenase;dihydrolipoamide dehydrogenase;2-oxoglutarate dehydrogenase, encoded by lpdA.
- (S)-malate + NAD+ <-> NADH + oxaloacetate + H+ in the system. malate dehydrogenase;malate dehydrogenase (NAD-linked);malate dehydrogenase (NAD) (EC 1.1.1.37), encoded by mdh.
- acetyl-CoA + oxaloacetate + H2O -> citrate + CoA + H+ in the system. citrate synthase (EC 2.3.3.16, 2.3.3.1), encoded by WP_029257178.1.
- citrate <-> cis-aconitate + H2O in the system. citrate hydro-lyase;citrate dehydratase;citrate hydro-lyase (cis-aconitate-forming);aconitase;aconitate hydratase;Cytoplasmic aconitate hydratase, encoded by WP_011966311.1.

Subsystem: TCA cycle I (prokaryotic)